Transport, Outer Membrane Porin in an organism or community that the file does not name
Subsystem of ModelinRefCondition_ump (SystemsBioinformatics/cbmpy), a genome-scale metabolic model of an organism or community that the file does not name. It holds 44 reactions.
The model file names no subsystems; reactions are grouped by the subsystem or pathway that their identifiers have in BiGG, VMH, KEGG or MetaCyc, so a group may be only a fragment of its pathway.

1. calcium (Ca+2) transport via diffusion (extracellular to periplasm), EC 3.6.3.8
   Calcium [extracellular space] <-> Calcium [periplasm]

2. L-glutamate transport via diffusion (extracellular to periplasm)
   L-Glutamate [extracellular space] <-> L-Glutamate [periplasm]

3. Glycine transport via diffusion (extracellular to periplasm)
   Glycine [extracellular space] <-> Glycine [periplasm]

4. L-glutamine transport via diffusion (extracellular to periplasm)
   L-Glutamine [extracellular space] <-> L-Glutamine [periplasm]

5. iron (II) transport via diffusion (extracellular to periplasm)
   Fe2+ [extracellular space] <-> Fe2+ [periplasm]

6. molybdate transport via diffusion (extracellular to periplasm)
   Molybdate [extracellular space] <-> Molybdate [periplasm]

7. H2O transport via diffusion (extracellular to periplasm)
   H2O [extracellular space] <-> H2O [periplasm]

8. proton transport via diffusion (extracellular to periplasm)
   H+ [extracellular space] <-> H+ [periplasm]

9. Malate transport via diffusion (extracellular to periplasm)
   L-Malate [extracellular space] <-> L-Malate [periplasm]

10. pyruvate transport via diffusion (extracellular to periplasm)
   Pyruvate [extracellular space] <-> Pyruvate [periplasm]

11. alpha-ketoglutarate transport via diffusion (extracellular to periplasm)
   2-Oxoglutarate [extracellular space] <-> 2-Oxoglutarate [periplasm]

12. hydrogen transport
   H2 [extracellular space] <-> H2 [periplasm]

13. sucrose transport transport via diffusion (extracellular to periplasm)
   Sucrose [extracellular space] <-> Sucrose [periplasm]

14. glucose transport via diffusion (extracellular to periplasm)
   D-Glucose [extracellular space] <-> D-Glucose [periplasm]

15. L-leucine transport via diffusion (extracellular to periplasm)
   L-Leucine [extracellular space] <-> L-Leucine [periplasm]

16. copper (Cu+2) transport via diffusion (extracellular to periplasm)
   Cu2+ [extracellular space] <-> Cu2+ [periplasm]

17. L-alanine transport via diffusion (extracellular to periplasm)
   L-Alanine [extracellular space] <-> L-Alanine [periplasm]

18. ammonia transport via diffusion (extracellular to periplasm)
   Ammonium [extracellular space] <-> Ammonium [periplasm]

19. L-arginine transport via diffusion (extracellular to periplasm)
   L-Arginine [extracellular space] <-> L-Arginine [periplasm]

20. sulfate transport via diffusion (extracellular to periplasm)
   Sulfate [extracellular space] <-> Sulfate [periplasm]

21. spermidine transport via diffusion (extracellular to periplasm)
   Spermidine [extracellular space] <-> Spermidine [periplasm]

22. L-proline transport via diffusion (extracellular to periplasm)
   L-Proline [extracellular space] <-> L-Proline [periplasm]

23. putrescine transport via diffusion (extracellular to periplasm)
   Putrescine [extracellular space] <-> Putrescine [periplasm]

24. Ethanol transport via diffusion (extracellular to periplasm)
   Ethanol [extracellular space] <-> Ethanol [periplasm]

25. L-histidine transport via diffusion (extracellular to periplasm)
   L-Histidine [extracellular space] <-> L-Histidine [periplasm]

26. oxygen transport via diffusion (extracellular to periplasm)
   O2 [extracellular space] <-> O2 [periplasm]

27. iron (III) transport via diffusion (extracellular to periplasm)
   Fe3+ [extracellular space] <-> Fe3+ [periplasm]

28. acetate transport via diffusion (extracellular to periplasm)
   Acetate [extracellular space] <-> Acetate [periplasm]

29. Manganese (Mn+2) transport via diffusion (extracellular to periplasm)
   Mn2+ [extracellular space] <-> Mn2+ [periplasm]

30. sodium transport via diffusion (extracellular to periplasm)
   Sodium [extracellular space] <-> Sodium [periplasm]

31. L-lysine transport via diffusion (extracellular to periplasm)
   L-Lysine [extracellular space] <-> L-Lysine [periplasm]

32. Urea transport via diffusion (extracellular to periplasm)
   Urea [extracellular space] <-> Urea [periplasm]

33. nitrate transport via diffusion (extracellular to periplasm)
   Nitrate [extracellular space] <-> Nitrate [periplasm]

34. fumarate transport via diffusion (extracellular to periplasm)
   Fumarate [extracellular space] <-> Fumarate [periplasm]

35. D-fructose transport via diffusion (extracellular to periplasm)
   D-Fructose [extracellular space] <-> D-Fructose [periplasm]

36. cobalt (Co+2) transport via diffusion (extracellular to periplasm)
   Co2+ [extracellular space] <-> Co2+ [periplasm]

37. succinate transport via diffusion (extracellular to periplasm)
   Succinate [extracellular space] <-> Succinate [periplasm]

38. Cyanate transport via diffusion (extracellular to periplasm)
   Cyanate [extracellular space] <-> Cyanate [periplasm]

39. phosphate transport via diffusion (extracellular to periplasm)
   Phosphate [extracellular space] <-> Phosphate [periplasm]

40. citrate transport via diffusion (extracellular to periplasm)
   Citrate [extracellular space] <-> Citrate [periplasm]

41. L-serine transport via diffusion (extracellular to periplasm)
   L-Serine [extracellular space] <-> L-Serine [periplasm]

42. CO2 transport via diffusion (extracellular to periplasm)
   CO2 [extracellular space] <-> CO2 [periplasm]

43. zinc (Zn+2) transport via diffusion (extracellular to periplasm)
   Zinc [extracellular space] <-> Zinc [periplasm]

44. magnesium (Mg+2) transport via diffusion (extracellular to periplasm)
   magnesium [extracellular space] <-> magnesium [periplasm]